Histidine metabolism in Morganella morganii
Subsystem of Morganella_morganii_subsp_morganii_KT (opencobra/cobratoolbox), a genome-scale metabolic model of Morganella morganii. It holds 13 reactions and 14 genes.

reaction | equation | compartment | EC | gene rule | PMID
ATP phosphoribosyltransferase | ATP + 5-Phospho-alpha-D-ribose 1-diphosphate -> Diphosphate + 1-(5-Phosphoribosyl)-ATP | cytosol | 2.4.2.17 | 1124991.3.peg.883 or 1124991.3.peg.888 | -
phosphoribosyl-ATP pyrophosphatase | H2O + 1-(5-Phosphoribosyl)-ATP -> H+ + Diphosphate + 1-(5-Phosphoribosyl)-AMP | cytosol | 3.6.1.31 | g.24411.CDS.285 and g.24411.CDS.285 | -
phosphoribosyl-AMP cyclohydrolase | H2O + 1-(5-Phosphoribosyl)-AMP -> 1-(5-Phosphoribosyl)-5-[(5-phosphoribosylamino)methylideneamino]imidazole-4-carboxamide | cytosol | 3.5.4.19 | g.24411.CDS.285 and g.24411.CDS.285 | -
1-(5-phosphoribosyl)-5-[(5-phosphoribosylamino)methylideneamino)imidazole-4-carboxamide isomerase | 1-(5-Phosphoribosyl)-5-[(5-phosphoribosylamino)methylideneamino]imidazole-4-carboxamide <-> 5-[(5-phospho-1-deoxyribulos-1-ylamino)methylideneamino]-1-(5-phosphoribosyl)imidazole-4-carboxamide | cytosol | 5.3.1.16 | g.24411.CDS.95 | -
Imidazole-glycerol-3-phosphate synthase | L-glutamine + 5-[(5-phospho-1-deoxyribulos-1-ylamino)methylideneamino]-1-(5-phosphoribosyl)imidazole-4-carboxamide -> 5-Amino-1-(5-Phospho-D-ribosyl)imidazole-4-carboxamide + D-erythro-1-(Imidazol-4-yl)glycerol 3-phosphate + L-glutamate(1-) + H+ | cytosol | 2.4.2.-, 4.1.3.-, 4.3.2. | 1124991.3.peg.884 | -
imidazoleglycerol-phosphate dehydratase | D-erythro-1-(Imidazol-4-yl)glycerol 3-phosphate -> H2O + 3-(Imidazol-4-yl)-2-oxopropyl phosphate | cytosol | 4.2.1.19 | 1124991.3.peg.885 | -
Histidinol-phosphate aminotransferase (EC 2.6.1.9) | 2-Oxoglutarate + L-Histidinol phosphate <-> L-glutamate(1-) + 3-(Imidazol-4-yl)-2-oxopropyl phosphate | cytosol | 2.6.1.9 | 1124991.3.peg.886 | -
formimidoylglutamase | N-Formimidoyl-L-glutamate + H2O + H+ -> Formamide + L-glutamate(1-) | cytosol | 3.5.3.8 | g.24411.CDS.3012 | -
histidinol-phosphatase | H2O + L-Histidinol phosphate -> L-Histidinol + phosphate | cytosol | 3.1.3.15 | 1124991.3.peg.534 or 1124991.3.peg.885 | -
histidinol dehydrogenase | H2O + L-Histidinol + 2 NAD+ -> 3 H+ + L-histidine + 2 NADH | cytosol | 1.1.1.23 | 1124991.3.peg.881 or 1124991.3.peg.887 | -
Histidine Decarboxylase | H+ + L-histidine -> CO2 + histamium | cytosol | 4.1.1.22, 4.1.1.28 | g.24411.CDS.190 or g.24411.CDS.1022 | -
L-histidinol:NAD+ oxidoreductase | L-Histidinol + NAD+ <-> H+ + L-Histidinal + NADH | cytosol | - | g.24411.CDS.656 or g.24411.CDS.656 | -
L-histidinal:NAD+ oxidoreductase | H2O + L-Histidinal + NAD+ -> 2 H+ + L-histidine + NADH | cytosol | - | g.24411.CDS.656 or g.24411.CDS.656 | -

Genes: 1124991.3.peg.883, 1124991.3.peg.888, g.24411.CDS.3012, g.24411.CDS.190, g.24411.CDS.1022, 1124991.3.peg.881, 1124991.3.peg.887, g.24411.CDS.656, 1124991.3.peg.534, 1124991.3.peg.885, 1124991.3.peg.886, 1124991.3.peg.884, g.24411.CDS.285, g.24411.CDS.95